SRR9205796.asm1 (Gibbons-Lab/2021_microbiome_course_data): Terpenoid backbone biosynthesis
Organism: an organism or community that the file does not name
3 reactions and 3 genes.
The model file names no subsystems; reactions are grouped by the subsystem or pathway that their identifiers have in BiGG, VMH, KEGG or MetaCyc, so a group may be only a fragment of its pathway.

- Geranylgeranyl diphosphate + Isopentenyl diphosphate => All trans Pentaprenyl diphosphate + Diphosphate in the cytosol. Geranylgeranyltranstransferase (EC 2.5.1.81), encoded by k141_124_225 or k141_23_6.
- Isopentenyl diphosphate + All trans Pentaprenyl diphosphate => All trans Hexaprenyl diphosphate + Diphosphate in the cytosol. Trans pentaprenyltranstransferase (EC 2.5.1.-), encoded by k141_23_6.
- 2-C-methyl-D-erythritol 2,4-cyclodiphosphate + NADPH => 1-hydroxy-2-methyl-2-(E)-butenyl 4-diphosphate + H2O + NADP+ in the cytosol. 2C-methyl-D-erythritol 2,4 cyclodiphosphate dehydratase, encoded by k141_21_2.